One subsystem of ST32111_grampos_2022gapclosed (jeremymchacon/comets_protocols), a genome-scale metabolic model of an organism or community that the file does not name: 12 reactions and 13 genes.
The model file names no subsystems; reactions are grouped by the subsystem or pathway that their identifiers have in BiGG, VMH, KEGG or MetaCyc, so a group may be only a fragment of its pathway.

1. 4 hydroxybenzoate NADPHoxygen oxidoreductase  3 hydroxylating, EC 1.14.13.33
   4-Hydroxybenzoate + H+ + Nicotinamide adenine dinucleotide phosphate - reduced + O2 → H2O + Nicotinamide adenine dinucleotide phosphate + 3,4-Dihydroxybenzoate  (cytosol)
   Genes: ST2785552745

2. Protocatechuate 3 4 dioxygenase, EC 1.13.11.3
   O2 + 3,4-Dihydroxybenzoate → 2 H+ + Cis,cis-Butadiene-1,2,4-tricarboxylate  (cytosol)
   Genes: G_ST2785552748 and ST2785552749

3. MUCCY kt, EC 5.5.1.2
   H+ + Cis,cis-Butadiene-1,2,4-tricarboxylate → 4-Carboxymuconolactone  (cytosol)
   Genes: ST2785555874

4. 4CMLCL kt, EC 4.1.1.44
   H+ + 4-Carboxymuconolactone → CO2 + 5-Oxo-4,5-dihydrofuran-2-acetate  (cytosol)
   Genes: ST2785555073

5. Mucolactone isomerase, EC 5.3.3.4
   Mucolactone ⇌ 5-Oxo-4,5-dihydrofuran-2-acetate  (cytosol)
   Genes: ST2785552648

6. 3-oxoadipate enol-lactone hydrolase, EC 3.1.1.24
   H2O + 5-Oxo-4,5-dihydrofuran-2-acetate → H+ + 3-Oxoadipate  (cytosol)
   Genes: ST2785552746

7. 3-oxoadipate CoA-transferase, EC 2.8.3.6
   Succinyl-CoA + 3-Oxoadipate → 3-Oxoadipyl-CoA + Succinate  (cytosol)

8. Benzoate 1,2-dioxygenase, EC 1.14.12.10
   H+ + Nicotinamide adenine dinucleotide - reduced + O2 + Benzoate → Nicotinamide adenine dinucleotide + Cis-1,2-Dihydroxycyclohexa-3,5-diene-1-carboxylate  (cytosol)
   Genes: G_ST2785552944 or ST2785553078 or (G_ST2785552944 and ST2785557573)

9. 1,2-dihydrodihydroxybenzoate dehydrogenase, EC 1.3.1.25
   Nicotinamide adenine dinucleotide + Cis-1,2-Dihydroxycyclohexa-3,5-diene-1-carboxylate → CO2 + Nicotinamide adenine dinucleotide - reduced + Catechol  (cytosol)
   Genes: ST2785552649

10. Catechol 1,2-dioxygenase;, EC 1.13.11.1
   O2 + Catechol → 2 H+ + Cis,cis-Muconate  (cytosol)

11. Muconate cycloisomerase, EC 5.5.1.1
   H+ + Cis,cis-Muconate ⇌ Mucolactone  (cytosol)
   Genes: ST2785559942

12. Vanillateoxygen oxidoreductase  demethylating, EC 1.14.13.82
   H+ + Nicotinamide adenine dinucleotide - reduced + O2 + Vanillate → Formaldehyde + H2O + Nicotinamide adenine dinucleotide + 3,4-Dihydroxybenzoate  (cytosol)
   Genes: ST2785557815

Genes: ST2785555073, ST2785552745, G_ST2785552944, ST2785553078, ST2785557573, ST2785552649, ST2785559942, ST2785555874, ST2785552648, ST2785552746, G_ST2785552748, ST2785552749, ST2785557815

Subsystem: Aromatic Compounds Degradation, B Ketoadipate pathway